# Pinene, camphor and geraniol degradation - Microbulbifer sp. A4B17
KEGG pathway mii00907
Organism: Microbulbifer sp. A4B17 (Prokaryotes > Bacteria > other Gammaproteobacteria > Microbulbifer)
Projected from a reference pathway through KEGG orthologs, so not all of it need apply to this organism.
Class: Metabolism > Metabolism of terpenoids and polyketides

Reactions:
* Geraniol => Geranial. Geraniol + NADP+ <=> Geranial + NADPH + H+ (R03581, EC 1.1.1.183). Catalysed by alcohol/geraniol dehydrogenase (NADP+): BTJ40_09270.
* Geranoyl-CoA => 3-(4-Methylpent-3-en-1-yl)pent-2-enedioyl-CoA. ATP + Geranoyl-CoA + HCO3- <=> ADP + Orthophosphate + 3-(4-Methylpent-3-en-1-yl)pent-2-enedioyl-CoA (R03494, EC 6.4.1.5). Catalysed by geranyl-CoA carboxylase alpha subunit: BTJ40_09625; geranyl-CoA carboxylase beta subunit: BTJ40_09640.
* 3-(4-Methylpent-3-en-1-yl)pent-2-enedioyl-CoA => 3-Hydroxy-3-(4-methylpent-3-en-1-yl)glutaryl-CoA. 3-Hydroxy-3-(4-methylpent-3-en-1-yl)glutaryl-CoA <=> 3-(4-Methylpent-3-en-1-yl)pent-2-enedioyl-CoA + H2O (R03493, EC 4.2.1.57). Catalysed by isohexenylglutaconyl-CoA hydratase: BTJ40_09630.
* 3-Hydroxy-3-(4-methylpent-3-en-1-yl)glutaryl-CoA => 7-Methyl-3-oxo-6-octenoyl-CoA. 3-Hydroxy-3-(4-methylpent-3-en-1-yl)glutaryl-CoA <=> 7-Methyl-3-oxo-6-octenoyl-CoA + Acetate (R08090, EC 4.1.3.4). Catalysed by hydroxymethylglutaryl-CoA lyase: BTJ40_01905.
* 7-Methyl-3-oxo-6-octenoyl-CoA => 5-Methylhex-4-enoyl-CoA. 7-Methyl-3-oxo-6-octenoyl-CoA + CoA <=> 5-Methylhex-4-enoyl-CoA + Acetyl-CoA (R08091, EC 2.3.1.16). Catalysed by acetyl-CoA acyltransferase: BTJ40_08425.
* (2E)-5-Methylhexa-2,4-dienoyl-CoA => 3-Hydroxy-5-methylhex-4-enoyl-CoA. (2E)-5-Methylhexa-2,4-dienoyl-CoA + H2O <=> 3-Hydroxy-5-methylhex-4-enoyl-CoA (R08093, EC 4.2.1.17). Catalysed by 3-hydroxyacyl-CoA dehydrogenase / enoyl-CoA hydratase / 3-hydroxybutyryl-CoA epimerase: BTJ40_20320; 3-hydroxyacyl-CoA dehydrogenase / enoyl-CoA hydratase / 3-hydroxybutyryl-CoA epimerase / enoyl-CoA isomerase: BTJ40_08420.
* 3-Hydroxy-5-methylhex-4-enoyl-CoA => 5-Methyl-3-oxo-4-hexenoyl-CoA. 3-Hydroxy-5-methylhex-4-enoyl-CoA + NAD+ <=> 5-Methyl-3-oxo-4-hexenoyl-CoA + NADH + H+ (R08094, EC 1.1.1.35). Catalysed by 3-hydroxyacyl-CoA dehydrogenase / enoyl-CoA hydratase / 3-hydroxybutyryl-CoA epimerase: BTJ40_20320; 3-hydroxyacyl-CoA dehydrogenase / enoyl-CoA hydratase / 3-hydroxybutyryl-CoA epimerase / enoyl-CoA isomerase: BTJ40_08420.
* 5-Methyl-3-oxo-4-hexenoyl-CoA => 3-Methylcrotonyl-CoA. 5-Methyl-3-oxo-4-hexenoyl-CoA + CoA <=> 3-Methylcrotonyl-CoA + Acetyl-CoA (R08095, EC 2.3.1.16). Catalysed by acetyl-CoA acyltransferase: BTJ40_08425.
* cis-2-Methyl-5-isopropylhexa-2,5-dienoyl-CoA => 3-Hydroxy-2,6-dimethyl-5-methylene-heptanoyl-CoA. cis-2-Methyl-5-isopropylhexa-2,5-dienoyl-CoA + H2O <=> 3-Hydroxy-2,6-dimethyl-5-methylene-heptanoyl-CoA (R06411, EC 4.2.1.17). Catalysed by 3-hydroxyacyl-CoA dehydrogenase / enoyl-CoA hydratase / 3-hydroxybutyryl-CoA epimerase: BTJ40_20320; 3-hydroxyacyl-CoA dehydrogenase / enoyl-CoA hydratase / 3-hydroxybutyryl-CoA epimerase / enoyl-CoA isomerase: BTJ40_08420.
* trans-2-Methyl-5-isopropylhexa-2,5-dienoyl-CoA => 3-Hydroxy-2,6-dimethyl-5-methylene-heptanoyl-CoA. trans-2-Methyl-5-isopropylhexa-2,5-dienoyl-CoA + H2O <=> 3-Hydroxy-2,6-dimethyl-5-methylene-heptanoyl-CoA (R06412, EC 4.2.1.17). Catalysed by 3-hydroxyacyl-CoA dehydrogenase / enoyl-CoA hydratase / 3-hydroxybutyryl-CoA epimerase: BTJ40_20320; 3-hydroxyacyl-CoA dehydrogenase / enoyl-CoA hydratase / 3-hydroxybutyryl-CoA epimerase / enoyl-CoA isomerase: BTJ40_08420.
* Nerol => cis-Citral. Nerol + NADP+ <=> cis-Citral + NADPH + H+ (R08083, EC 1.1.1.183). Catalysed by alcohol/geraniol dehydrogenase (NADP+): BTJ40_09270.
* Links (R)-(+)-Citronellal and Citronellate. (R)-(+)-Citronellal + NAD+ + H2O <=> Citronellate + NADH + H+ (R08087, EC 1.2.1.-). Catalysed by citronellol/citronellal dehydrogenase: BTJ40_09645; citronellol/citronellal dehydrogenase: BTJ40_21120.
* Citronellyl-CoA => Geranoyl-CoA. Citronellyl-CoA + Acceptor <=> Geranoyl-CoA + Reduced acceptor (R08089, EC 1.3.99.-). Catalysed by citronellyl-CoA dehydrogenase: BTJ40_09635.
* Links (S)-(-)-Citronellal and Citronellate. (S)-(-)-Citronellal + NAD+ + H2O <=> Citronellate + NADH + H+ (R08096, EC 1.2.1.-). Catalysed by citronellol/citronellal dehydrogenase: BTJ40_09645; citronellol/citronellal dehydrogenase: BTJ40_21120.
* Links beta-Citronellol and (R)-(+)-Citronellal. beta-Citronellol + NAD+ <=> (R)-(+)-Citronellal + NADH + H+ (R10125, EC 1.1.1.-). Catalysed by citronellol/citronellal dehydrogenase: BTJ40_09645; citronellol/citronellal dehydrogenase: BTJ40_21120.
* Links (-)-Citronellol and (S)-(-)-Citronellal. (-)-Citronellol + NAD+ <=> (S)-(-)-Citronellal + NADH + H+ (R10126, EC 1.1.1.-). Catalysed by citronellol/citronellal dehydrogenase: BTJ40_09645; citronellol/citronellal dehydrogenase: BTJ40_21120.
